Methionine and cysteine metabolism in Escherichia coli 96 0109
Subsystem of AGORA2 Escherichia coli 96 0109, a genome-scale metabolic model of Escherichia coli 96 0109, version 2.01. It holds 30 reactions and 41 genes.

- L-homoserine + Succinyl-CoA -> CoA + O-Succinyl-L-homoserine in the cytosol. homoserine O-succinyltransferase (EC 2.3.1.46), encoded by 1005414.3.4941.peg.
- L-cysteine + O-Succinyl-L-homoserine <-> L-cystathionine + H+ + Succinate in the cytosol. O-succinylhomoserine lyase reversible (EC 4.2.99.9), encoded by WP_001301705.1 or BE05_RS26460.
- L-cystathionine + H2O -> L-homocysteine + Ammonium + Pyruvate in the cytosol. cystathionine b-lyase (EC 4.4.1.8), encoded by BE05_RS21170 or WP_001302355.1.
- S-Adenosyl-L-homocysteine + H2O <-> Adenosine + L-homocysteine in the cytosol. Adenosylhomocysteinase (EC 3.3.1.1), encoded by WP_000891621.1.
- L-homocysteine + L-serine -> L-cystathionine + H2O in the cytosol. Cystathionine Beta-Synthase (EC 4.2.1.22), encoded by 1005414.3.3230_5.peg or 1005414.3.3236_7.peg.
- 5-Methyltetrahydrofolate + L-homocysteine -> H+ + L-methionine + 5,6,7,8-Tetrahydrofolate in the cytosol. Methionine Synthase (EC 2.1.1.13), encoded by 1005414.3.4947.peg.
- ATP + H2O + L-methionine -> S-Adenosyl-L-methionine + phosphate + Diphosphate in the cytosol. Methionine Adenosyltransferase (EC 2.5.1.6), encoded by BE05_RS33135 or BE05_RS20800.
- 5 Methyltetrahydropteroyltri L glutamate + S-Adenosyl-L-homocysteine + H+ <-> S-Adenosyl-L-methionine + Tetrahydropteroyltri L glutamate in the cytosol. Methyltransferase (EC 2.1.1.-), encoded by BE05_RS25845 or WP_000153902.1.
- S-Adenosyl-L-methionine + (S)-Coclaurine <-> S-Adenosyl-L-homocysteine + H+ + (S)-N-Methylcoclaurine in the cytosol. S-adenosyl-L-methionine:(S)-coclaurine-N-methyltransferase, encoded by WP_001286577.1 or BE05_RS12225.
- S-Adenosyl-L-homocysteine + H2O <-> Adenine + S-Ribosyl-L-homocysteine in the cytosol. S-adenosylhomocysteine nucleosidase reversible (EC 3.2.2.9), encoded by BE05_RS01635 and BE05_RS01635.
- S-Ribosyl-L-homocysteine -> 4,5-dihydroxy-2,3-pentanedione + L-homocysteine in the cytosol. S-ribosylhomocysteine cleavage enzyme (EC 4.4.1.21), encoded by BE05_RS19325 or WP_001130215.1.
- 5 Methyltetrahydropteroyltri L glutamate + L-homocysteine -> L-methionine + Tetrahydropteroyltri L glutamate in the cytosol. 5 methyltetrahydropteroyltriglutamate homocysteine S methyltransferase (EC 2.1.1.14), encoded by 1005414.3.4756_18.peg.
- H2O + L-methionine -> 2-Oxobutanoate + Methanethiol + Ammonium in the cytosol. methionine g lyase (EC 4.4.1.11), encoded by BE05_RS14765.
- H2O + O-Succinyl-L-homoserine <-> 2-Oxobutanoate + H+ + Ammonium + Succinate in the cytosol. O-succinylhomoserine lyase (elimination), reversible (EC 4.2.99.9), encoded by WP_001301705.1 or BE05_RS26460.
- L-methionine <-> 2-Aminobut-2-enoate + Methanethiol in the cytosol. L-methionine methanethiol-lyase, encoded by BE05_RS14765.
- L-Methionine Sulfoxide + Reduced thioredoxin <-> H2O + L-methionine + Oxidized thioredoxin in the cytosol. L-methionine-S-oxide reductase, reversible (EC 1.8.4.13, 1.8.4.14), encoded by BE05_RS27965.
- O-Acetyl-L-serine + Reduced thioredoxin + thiosulfate(2-) <-> Acetate + L-cysteine + H+ + Sulfite + Oxidized thioredoxin in the cytosol. cysteine synthase (Thiosulfate) (EC 2.5.1.47), encoded by BE05_RS18005.
- L-cysteine + H2O -> Hydrogen sulfide + Ammonium + Pyruvate in the cytosol. Cysteine Desulfhydrase (EC 4.4.1.1), encoded by BE05_RS21170 or WP_001302355.1.
- O-Acetyl-L-serine + Hydrogen sulfide -> Acetate + L-cysteine + H+ in the cytosol. cysteine synthase (EC 2.5.1.47), encoded by 1005414.3.3230_5.peg or 1005414.3.3236_7.peg.
- 2-Oxoglutarate + L-cysteine <-> L-glutamate + 3-mercaptopyruvate in the cytosol. Cysteine Transaminase (EC 2.6.1.1, 2.6.1.3), encoded by WP_000612040.1.
- 2-keto-4-methylthiobutyrate + L-glutamate -> 2-Oxoglutarate + L-methionine in the cytosol. 2-keto-4-methylthiobutyrate transamination (EC 2.6.1.5, 2.6.1.57), encoded by BE05_RS04285.
- 3-mercaptopyruvate + Sulfite -> Pyruvate + thiosulfate(2-) in the cytosol. 3-Mercaptopyruvate:Cyanide Sulfurtransferase (EC 2.8.1.2), encoded by WP_000951221.1 or BE05_RS05565.
- 3-Sulfolactate <-> H+ + Pyruvate + Sulfite in the cytosol. 3-sulfolactate bisulfite-lyase, encoded by BE05_RS13345 or WP_001237796.1.
- 3-Mercaptolactate + NAD+ <-> H+ + 3-mercaptopyruvate + NADH in the cytosol. 3-Mercaptolactate:NAD+ Oxidoreductase (EC 1.1.1.27), encoded by BE05_RS24370.
- hydrogen cyanide + 3-mercaptopyruvate -> H+ + Pyruvate + thiocyanate in the cytosol. 3-Mercaptopyruvate Sulfurtransferase (EC 2.8.1.2), encoded by WP_000951221.1 or BE05_RS05565.
- O-Acetyl-L-homoserine + L-cysteine -> Acetate + L-cystathionine + H+ in the cytosol. O-Acetyl-L-homoserine succinate-lyase (adding cysteine) (EC 2.5.1.48), encoded by 1005414.3.4876.peg.
- 3 S-Adenosyl-L-methionine <-> 3 5-Methylthioadenosine + 4 H+ + Nicotianamine in the cytosol. S-adenosyl-L-methionine:S-adenosyl-L-methionine 3-amino-3-carboxypropyltransferase, encoded by BE05_RS18005.
- Phosphoadenosine phosphosulfate + Reduced thioredoxin -> 2 H+ + adenosine 3,5-bismonophosphate(4-) + Sulfite + Oxidized thioredoxin in the cytosol. RE3009C, encoded by (unknown gene and BE05_RS19710) or (WP_000534648.1 or WP_000526515.1 or WP_000213028.1).
- Acetyl-CoA + L-serine -> O-Acetyl-L-serine + CoA in the cytosol. Serine acetyltransferase (EC 2.3.1.30), encoded by 1005414.3.4495_1.peg or 1005414.3.528_4.peg.
- L-serine -> Ammonium + Pyruvate in the cytosol. L-Serine Ammonia-Lyase Ec:4.3.1.17, encoded by (WP_000622104.1 or WP_000624305.1) or ((BE05_RS21695 or BE05_RS19930 or BE05_RS14210) and (BE05_RS21695 or BE05_RS19930 or BE05_RS14210)).

Genes: BE05_RS25845, WP_000153902.1, WP_000891621.1, BE05_RS01635, WP_001286577.1, BE05_RS12225, BE05_RS18005, BE05_RS21170, WP_001302355.1, 1005414.3.3230_5.peg, 1005414.3.3236_7.peg, WP_000612040.1, WP_000951221.1, BE05_RS05565, 1005414.3.4941.peg, BE05_RS24370, BE05_RS33135, BE05_RS20800, 1005414.3.4876.peg, BE05_RS14765, 1005414.3.4947.peg, BE05_RS27965, 1005414.3.4756_18.peg, BE05_RS19710, WP_000534648.1, WP_000526515.1, WP_000213028.1, BE05_RS19325, WP_001130215.1, 1005414.3.4495_1.peg, 1005414.3.528_4.peg, WP_001301705.1, BE05_RS26460, BE05_RS13345, WP_001237796.1, BE05_RS04285, WP_000622104.1, WP_000624305.1, BE05_RS21695, BE05_RS19930, BE05_RS14210